filtered-Reactions.tbl (DriesClose/Validation-PaRMMoSaHN): photorespiration
Organism: an organism or community that the file does not name
7 reactions and 4 genes.

- O2 + Glycolate -> Glyoxalate + H2O2 in the cytosol. Glycolate:oxygen 2-oxidoreductase (EC 1.1.3.15, 1.1.3.1), encoded by MAHDIM_07150. KEGG R00475; MetaNetX MNXR100338.
- Glyoxalate + L-Serine <-> Glycine + Hydroxypyruvate in the cytosol. L-Serine:glyoxylate aminotransferase (EC 2.6.1.45), encoded by MAHDIM_02840. KEGG R00588; MetaNetX MNXR104361.
- H2O + Glycine + 5-10-Methylenetetrahydrofolate <-> L-Serine + Tetrahydrofolate in the cytosol. 5,10-Methylenetetrahydrofolate:glycine hydroxymethyltransferase (EC 2.1.2.1), encoded by MAHDIM_03505. KEGG R00945; MetaNetX MNXR100142.
- L-Serine + H4MPT -> H2O + Glycine + 5,10-Methylenetetrahydromethanopterin in the cytosol. 5,10-methylenetetrahydromethanopterin:glycine hydroxymethyltransferase (EC 2.1.2.1), encoded by MAHDIM_03505.
- ATP + Glycerate -> H+ + ADP + 3-Phosphoglycerate in the cytosol. ATP:(R)-glycerate 3-phosphotransferase (EC 2.7.1.31), encoded by MAHDIM_05030. KEGG R01514; MetaNetX MNXR100328.
- O2 + (S)-2-Hydroxyacid -> H2O2 + 2-Oxo acid in the cytosol. (S)-2-Hydroxy-acid:oxygen 2-oxidoreductase (EC 1.1.3.15, 1.1.3.1), encoded by MAHDIM_07150. KEGG R01341; MetaNetX MNXR106935.
- ATP + Glycerate -> H+ + ADP + 2-Phospho-D-glycerate in the cytosol. ATP:(R)-glycerate 2-phosphotransferase (EC 2.7.1.31), encoded by MAHDIM_05030. KEGG R08572; MetaNetX MNXR100329.